One subsystem of AGORA2 Streptococcus pneumoniae GA40563, a genome-scale metabolic model of Streptococcus pneumoniae GA40563, version 2.01: 10 reactions and 13 genes.

reaction | equation | compartment | EC | gene rule | PMID
6-phospho-beta-galactosidase | H2O + Lactose 6-phosphate <=> 6-Phospho-D-galactose + D-glucose | cytosol | 3.2.1.85 | - | -
6-phospho-beta-galactosidase | H2O + Lactose 6-phosphate <=> 6-Phospho-D-galactose + beta D-glucose | cytosol | 3.2.1.85 | CN30_RS09125 | -
galactose-6-phosphate isomerase | 6-Phospho-D-galactose <=> D-Tagatose 6-phosphate | cytosol | 5.3.1.26 | CN30_RS09160 or CN30_RS09155 | -
b-galactosidase | H2O + Lactose => D-Galactose + D-glucose | cytosol | 3.2.1.23 | CN30_RS06500 or CN30_RS03980 | -
Galactokinase | ATP + D-Galactose => ADP + D-galactopyranose 1-phosphate + H+ | cytosol | 2.7.1.6 | CN30_RS12180 | -
Galactose-1-Phosphate Uridylyltransferase | D-galactopyranose 1-phosphate + H+ + UTP <=> Diphosphate + UDP-D-galactose(2-) | cytosol | 2.7.7.10, 2.7.7.64 | CN30_RS12175 or CN30_RS12080 | -
UDPglucose 4-Epimerase | UDPglucose <=> UDP-D-galactose(2-) | cytosol | 5.1.3.2 | CN30_RS15305 or CN30_RS12075 or CN30_RS11105 | -
UDPglucose-Hexose-1-Phosphate Uridylyltransferase | D-galactopyranose 1-phosphate + UDPglucose <=> D-Glucose 1-phosphate + UDP-D-galactose(2-) | cytosol | 2.7.7.12 | - | -
UTP-Glucose-1-Phosphate Uridylyltransferase | D-Glucose 1-phosphate + H+ + UTP <=> Diphosphate + UDPglucose | cytosol | 2.7.7.9 | CN30_RS13560 | -
Tagatose-bisphosphate aldolase | D-Tagatose 1,6-biphosphate <=> Dihydroxyacetone phosphate + Glyceraldehyde 3-phosphate | cytosol | 4.1.2.40 | CN30_RS09145 | -

Genes: CN30_RS09125, CN30_RS09160, CN30_RS09155, CN30_RS12180, CN30_RS12175, CN30_RS12080, CN30_RS13560, CN30_RS06500, CN30_RS03980, CN30_RS09145, CN30_RS15305, CN30_RS12075, CN30_RS11105

Subsystem: Galactose metabolism